# Cardiolipin Biosynthesis CL(14:0/18:1(9Z)/22:5(7Z,10Z,13Z,16Z,19Z)/22:6(4Z,7Z,10Z,13Z,16Z,19Z)) (PW202693)

Organism: Homo sapiens
Category: Metabolic

## Summary
Cardiolipin (CL) is an important component of the inner mitochondrial membrane where it constitutes about 20% of the total lipid composition. It is essential for the optimal function of numerous enzymes that are involved in mitochondrial energy metabolism (Wikipedia). Cardiolipin biosynthesis occurs mainly in the mitochondria, but there also exists an alternative synthesis route for CDP-diacylglycerol that takes place in the endoplasmic reticulum. This second route may supplement this pathway. All membrane-localized enzymes are coloured dark green in the image. First, dihydroxyacetone phosphate (or glycerone phosphate) from glycolysis is used by the cytosolic enzyme glycerol-3-phosphate dehydrogenase [NAD(+)] to synthesize sn-glycerol 3-phosphate. Second, the mitochondrial outer membrane enzyme glycerol-3-phosphate acyltransferase esterifies an acyl-group to the sn-1 position of sn-glycerol 3-phosphate to form 1-acyl-sn-glycerol 3-phosphate (lysophosphatidic acid or LPA). Third, the enzyme 1-acyl-sn-glycerol-3-phosphate acyltransferase converts LPA into phosphatidic acid (PA or 1,2-diacyl-sn-glycerol 3-phosphate) by esterifying an acyl-group to the sn-2 position of the glycerol backbone. PA is then transferred to the inner mitochondrial membrane to continue cardiolipin synthesis. Fourth, magnesium-dependent phosphatidate cytidylyltransferase catalyzes the conversion of PA into CDP-diacylglycerol. Fifth, CDP-diacylglycerol--glycerol-3-phosphate 3-phosphatidyltransferase synthesizes phosphatidylglycerophosphate (PGP). Sixth, phosphatidylglycerophosphatase and protein-tyrosine phosphatase dephosphorylates PGP to form phosphatidylglycerol (PG). Last, cardiolipin synthase catalyzes the synthesis of cardiolipin by transferring a phosphatidyl group from a second CDP-diacylglycerol to PG. It requires a divalent metal cation cofactor.

## Reactions among these elements
1. Dihydroxyacetone phosphate + NADH => Glycerol 3-phosphate + NAD; catalyst: Glycerol-3-phosphate dehydrogenase [NAD(+)], cytoplasmic (GPD1)
2. CDP-DG(14:0/18:1(9Z)) + Glycerol 3-phosphate => PGP(14:0/18:1(9Z)) + Cytidine monophosphate; catalyst: CDP-diacylglycerol--glycerol-3-phosphate 3-phosphatidyltransferase, mitochondrial
3. Tetradecanoyl-CoA  + Glycerol 3-phosphate => Coenzyme A + LysoPA(14:0/0:0); catalyst: Glycerol-3-phosphate acyltransferase (GPAM), glycerol-3-phosphate acyltransferase
4. LysoPA(14:0/0:0) + Oleoyl-CoA => Coenzyme A + PA(14:0/18:1(9Z)); catalyst: 1-Acyl-sn-glycerol-3-phosphate acyltransferase epsilon

## Proteins
Glycerol-3-phosphate dehydrogenase [NAD(+)], cytoplasmic (GPD1, P21695); 1-Acyl-sn-glycerol-3-phosphate acyltransferase epsilon (AGPAT5, Q9NUQ2); Phosphatidate cytidylyltransferase 2 (CDS2, O95674); CDP-diacylglycerol--glycerol-3-phosphate 3-phosphatidyltransferase, mitochondrial (PGS1, Q32NB8); Phosphatidylglycerophosphatase and protein-tyrosine phosphatase 1 (PTPMT1, Q8WUK0); Cardiolipin synthase (CRLS1, Q9UJA2); Glycerol-3-phosphate acyltransferase

## Genes in the diagram
GPAM

## Metabolites
CDP-DG(14:0/18:1(9Z)); CDP-DG(22:5(7Z,10Z,13Z,16Z,19Z)/22:6(4Z,7Z,10Z,13Z,16Z,19Z)); Coenzyme A; Cytidine monophosphate; Cytidine triphosphate; Dihydroxyacetone phosphate; Glycerol 3-phosphate; Hydrogen Ion; LysoPA(14:0/0:0); NAD; NADH; Oleoyl-CoA; PA(14:0/18:1(9Z)); PG(16:0/16:0); PGP(14:0/18:1(9Z)); Phosphate; Pyrophosphate; Tetradecanoyl-CoA ; Water

## References
PMID 16678169, PMID 21173190, PMID 22409430, PMID 18238778